Cardiolipin Biosynthesis CL(10:0/i-12:0/i-21:0/22:0) (PW182302)

Organism: Homo sapiens
Category: Metabolic

Description
Cardiolipin (CL) is an important component of the inner mitochondrial membrane where it constitutes about 20% of the total lipid composition. It is essential for the optimal function of numerous enzymes that are involved in mitochondrial energy metabolism (Wikipedia). Cardiolipin biosynthesis occurs mainly in the mitochondria, but there also exists an alternative synthesis route for CDP-diacylglycerol that takes place in the endoplasmic reticulum. This second route may supplement this pathway. All membrane-localized enzymes are coloured dark green in the image. First, dihydroxyacetone phosphate (or glycerone phosphate) from glycolysis is used by the cytosolic enzyme glycerol-3-phosphate dehydrogenase [NAD(+)] to synthesize sn-glycerol 3-phosphate. Second, the mitochondrial outer membrane enzyme glycerol-3-phosphate acyltransferase esterifies an acyl-group to the sn-1 position of sn-glycerol 3-phosphate to form 1-acyl-sn-glycerol 3-phosphate (lysophosphatidic acid or LPA). Third, the enzyme 1-acyl-sn-glycerol-3-phosphate acyltransferase converts LPA into phosphatidic acid (PA or 1,2-diacyl-sn-glycerol 3-phosphate) by esterifying an acyl-group to the sn-2 position of the glycerol backbone. PA is then transferred to the inner mitochondrial membrane to continue cardiolipin synthesis. Fourth, magnesium-dependent phosphatidate cytidylyltransferase catalyzes the conversion of PA into CDP-diacylglycerol. Fifth, CDP-diacylglycerol--glycerol-3-phosphate 3-phosphatidyltransferase synthesizes phosphatidylglycerophosphate (PGP). Sixth, phosphatidylglycerophosphatase and protein-tyrosine phosphatase dephosphorylates PGP to form phosphatidylglycerol (PG). Last, cardiolipin synthase catalyzes the synthesis of cardiolipin by transferring a phosphatidyl group from a second CDP-diacylglycerol to PG. It requires a divalent metal cation cofactor.

References
PMID 16678169, PMID 21173190, PMID 22409430, PMID 18238778, PMID 16460752